Pathway: Metabolic pathways - Pedobacter steynii (part 6 of 7)
KEGG pathway psty01100
Organism: Pedobacter steynii (Prokaryotes > Bacteria > Bacteroidota > Pedobacter)
Derived from the reference map by orthology, which does not show that the pathway is active here.

Further reactions:
* 3-Methyl-2-oxobutanoic acid <=> [Dihydrolipoyllysine-residue (2-methylpropanoyl)transferase] S-(2-methylpropanoyl)dihydrolipoyllysine. 3-Methyl-2-oxobutanoic acid + Enzyme N6-(lipoyl)lysine <=> [Dihydrolipoyllysine-residue (2-methylpropanoyl)transferase] S-(2-methylpropanoyl)dihydrolipoyllysine + CO2 (R01701, EC 1.2.4.4). Catalysed by 2-oxoisovalerate dehydrogenase E1 component: BFS30_07165.
* 2-Oxobutanoate <=> 2-(alpha-Hydroxypropyl)thiamine diphosphate. 2-Oxobutanoate + Thiamin diphosphate <=> 2-(alpha-Hydroxypropyl)thiamine diphosphate + CO2 (R10996, EC 1.2.4.4). Catalysed by 2-oxoisovalerate dehydrogenase E1 component: BFS30_07165.
* 2-(alpha-Hydroxypropyl)thiamine diphosphate <=> Enzyme N6-(S-propyldihydrolipoyl)lysine. 2-(alpha-Hydroxypropyl)thiamine diphosphate + Enzyme N6-(lipoyl)lysine <=> Enzyme N6-(S-propyldihydrolipoyl)lysine + Thiamin diphosphate (R10997, EC 1.2.4.4). Catalysed by 2-oxoisovalerate dehydrogenase E1 component: BFS30_07165.
* (S)-3-Methyl-2-oxopentanoic acid <=> L-Isoleucine. L-Isoleucine + NAD+ + H2O <=> (S)-3-Methyl-2-oxopentanoic acid + Ammonia + NADH + H+ (R02196, EC 1.4.1.9). Catalysed by leucine dehydrogenase: BFS30_02510.
* (S)-3-Methyl-2-oxopentanoic acid <=> [Dihydrolipoyllysine-residue (2-methylpropanoyl)transferase] S-(2-methylbutanoyl)dihydrolipoyllysine. (S)-3-Methyl-2-oxopentanoic acid + Enzyme N6-(lipoyl)lysine <=> [Dihydrolipoyllysine-residue (2-methylpropanoyl)transferase] S-(2-methylbutanoyl)dihydrolipoyllysine + CO2 (R04225, EC 1.2.4.4). Catalysed by 2-oxoisovalerate dehydrogenase E1 component: BFS30_07165.
* alpha-D-Glucose <=> D-Fructose (R00878, EC 5.3.1.5). Catalysed by xylose isomerase: BFS30_20955.
* D-Fructose <=> D-Fructose 6-phosphate. ATP + D-Fructose <=> ADP + D-Fructose 6-phosphate (R00760, EC 2.7.1.4). Catalysed by fructokinase: BFS30_09390.
* D-Fructose 1-phosphate <=> Glycerone phosphate. D-Fructose 1-phosphate <=> Glycerone phosphate + D-Glyceraldehyde (R02568, EC 4.1.2.13). Catalysed by fructose-bisphosphate aldolase, class II: BFS30_02410.
* alpha-D-Glucose <=> beta-D-Glucose (R01602, EC 5.1.3.3). Catalysed by aldose 1-epimerase: BFS30_03710, BFS30_21010, BFS30_23850.
* beta-D-Glucose <=> beta-D-Glucose 6-phosphate. Polyphosphate + beta-D-Glucose <=> Polyphosphate + beta-D-Glucose 6-phosphate (R02187, EC 2.7.1.63). Catalysed by polyphosphate glucokinase: BFS30_00505.
* alpha-D-Glucose <=> Dextrin. Dextrin + H2O <=> D-Glucose + Dextrin (R01791, EC 3.2.1.3). Catalysed by glucan 1,4-alpha-glucosidase: BFS30_15455.
* CTP <=> CMP. CTP + H2O <=> CMP + Diphosphate (R00515, EC 3.6.1.-). Catalysed by nucleoside triphosphate pyrophosphatase: BFS30_14775.
* CMP <=> Cytidine. CMP + H2O <=> Cytidine + Orthophosphate (R00511, EC 3.1.3.5). Catalysed by 5'-nucleotidase: BFS30_22915, BFS30_23650, BFS30_26860; 5'-nucleotidase: BFS30_20385; 5'/3'-nucleotidase: BFS30_08675.
* Cytidine <=> Uridine. Cytidine + H2O <=> Uridine + Ammonia (R01878, EC 3.5.4.5). Catalysed by cytidine deaminase: BFS30_08920.
* Cytidine <=> Cytosine. Cytidine + Orthophosphate <=> Cytosine + alpha-D-Ribose 1-phosphate (R02296, EC 2.4.2.2). Catalysed by purine/pyrimidine-nucleoside phosphorylase: BFS30_15365.
* CMP <=> Cytidine. ATP + Cytidine <=> ADP + CMP (R00513, EC 2.7.1.48). Catalysed by uridine kinase: BFS30_17695.
* CMP <=> Cytidine. UTP + Cytidine <=> UDP + CMP (R00516). Catalysed by uridine kinase: BFS30_17695.
* CMP <=> Cytidine. GTP + Cytidine <=> GDP + CMP (R00517, EC 2.7.1.48). Catalysed by uridine kinase: BFS30_17695.
* CMP <=> Cytidine. dATP + Cytidine <=> dADP + CMP (R01548). Catalysed by uridine kinase: BFS30_17695.
* CMP <=> Cytidine. dGTP + Cytidine <=> dGDP + CMP (R02091). Catalysed by uridine kinase: BFS30_17695.
* CMP <=> Cytidine. dCTP + Cytidine <=> dCDP + CMP (R02371). Catalysed by uridine kinase: BFS30_17695.
* CMP <=> Cytidine. dUTP + Cytidine <=> dUDP + CMP (R02372). Catalysed by uridine kinase: BFS30_17695.
* CDP <=> CMP. ATP + CMP <=> ADP + CDP (R00512, EC 2.7.4.25). Catalysed by CMP/dCMP kinase: BFS30_04285.
* dCTP <=> dUTP. dCTP + H2O <=> dUTP + Ammonia (R02325, EC 3.5.4.13). Catalysed by dCTP deaminase: BFS30_11085.
* dUMP <=> dCMP. dCMP + H2O <=> dUMP + Ammonia (R01663, EC 3.5.4.12). Catalysed by dCMP deaminase: BFS30_14060.
* L-Serine <=> Dehydroalanine. L-Serine <=> Dehydroalanine + H2O (R00590, EC 4.3.1.17). Catalysed by L-serine dehydratase: BFS30_11150.
* L-Serine <=> L-Cysteine. L-Serine + Hydrogen sulfide <=> L-Cysteine + H2O (R00891, EC 4.2.1.22). Catalysed by cystathionine beta-synthase: BFS30_02310.
* L-Serine <=> 5,10-Methylenetetrahydromethanopterin. L-Serine + 5,6,7,8-Tetrahydromethanopterin <=> 5,10-Methylenetetrahydromethanopterin + Glycine + H2O (R09099, EC 2.1.2.1). Catalysed by glycine hydroxymethyltransferase: glyA.
* Chitin <=> N-Acetyl-D-glucosamine. Chitin + H2O <=> N-Acetyl-D-glucosamine + Chitin (R01206, EC 3.2.1.14). Catalysed by chitinase: BFS30_04620, BFS30_22610, BFS30_23010.
* Chitin <=> Chitobiose. Chitin + H2O <=> Chitobiose + Chitin (R02334, EC 3.2.1.14). Catalysed by chitinase: BFS30_04620, BFS30_22610, BFS30_23010.
* Chitobiose <=> N-Acetyl-D-glucosamine. Chitobiose + H2O <=> 2 N-Acetyl-D-glucosamine (R00022, EC 3.2.1.52). Catalysed by beta-N-acetylhexosaminidase: BFS30_05900; hexosaminidase: BFS30_00460, BFS30_00725, BFS30_04375, BFS30_06980, BFS30_08000, BFS30_14155, BFS30_14160, BFS30_16815, BFS30_17550, BFS30_18900, BFS30_20855, BFS30_23255, BFS30_23285.
* Uroporphyrinogen I <=> Coproporphyrinogen I. Uroporphyrinogen I <=> Coproporphyrinogen I + 4 CO2 (R04972, EC 4.1.1.37). Catalysed by uroporphyrinogen decarboxylase: BFS30_09090.
* Protoporphyrin <=> Magnesium protoporphyrin. ATP + Protoporphyrin + Magnesium cation + H2O <=> ADP + Orthophosphate + Magnesium protoporphyrin + 2 H+ (R03877, EC 6.6.1.1). Catalysed by magnesium chelatase subunit I: BFS30_11605.
* Heme <=> Heme O. Heme + H2O + trans,trans-Farnesyl diphosphate <=> Heme O + Diphosphate (R07411, EC 2.5.1.141). Catalysed by heme o synthase: BFS30_11485.
* Heme O <=> Heme A. Heme O + H2O + 2 Acceptor <=> Heme A + 2 Reduced acceptor (R07412, EC 1.17.99.9). Catalysed by heme a synthase: BFS30_04490, BFS30_11480.
* Hydroxyproline <=> L-1-Pyrroline-3-hydroxy-5-carboxylate. Hydroxyproline + NAD+ <=> L-1-Pyrroline-3-hydroxy-5-carboxylate + NADH + H+ (R03291, EC 1.5.1.2). Catalysed by pyrroline-5-carboxylate reductase: BFS30_05775.
* Hydroxyproline <=> L-1-Pyrroline-3-hydroxy-5-carboxylate. Hydroxyproline + NADP+ <=> L-1-Pyrroline-3-hydroxy-5-carboxylate + NADPH + H+ (R03293, EC 1.5.1.2). Catalysed by pyrroline-5-carboxylate reductase: BFS30_05775.
* alpha-D-Ribose 1-phosphate <=> D-Ribose 5-phosphate (R01057, EC 5.4.2.2). Catalysed by phosphoglucomutase: BFS30_20325.
* UMP <=> UTP. UTP + H2O <=> UMP + Diphosphate (R00662, EC 3.6.1.-). Catalysed by nucleoside triphosphate pyrophosphatase: BFS30_14775.
* UMP <=> Uridine. UMP + H2O <=> Uridine + Orthophosphate (R00963, EC 3.1.3.5). Catalysed by 5'-nucleotidase: BFS30_22915, BFS30_23650, BFS30_26860; 5'-nucleotidase: BFS30_20385; 5'/3'-nucleotidase: BFS30_08675.
* UMP <=> Uracil. UMP + Diphosphate <=> Uracil + 5-Phospho-alpha-D-ribose 1-diphosphate (R00966, EC 2.4.2.9). Catalysed by uracil phosphoribosyltransferase: BFS30_06585; pyrimidine operon attenuation protein / uracil phosphoribosyltransferase: BFS30_04385, BFS30_08195.
* UMP <=> Uridine. UTP + Uridine <=> UDP + UMP (R00967). Catalysed by uridine kinase: BFS30_17695.
* UMP <=> Uridine. GTP + Uridine <=> GDP + UMP (R00968, EC 2.7.1.48). Catalysed by uridine kinase: BFS30_17695.
* UMP <=> Uridine. ITP + Uridine <=> IDP + UMP (R00970). Catalysed by uridine kinase: BFS30_17695.
* UMP <=> Uridine. dGTP + Uridine <=> dGDP + UMP (R01880). Catalysed by uridine kinase: BFS30_17695.
* UMP <=> Uridine. dTTP + Uridine <=> dTDP + UMP (R02097). Catalysed by uridine kinase: BFS30_17695.
* UMP <=> Uridine. dCTP + Uridine <=> dCDP + UMP (R02327). Catalysed by uridine kinase: BFS30_17695.
* UMP <=> Uridine. dUTP + Uridine <=> dUDP + UMP (R02332). Catalysed by uridine kinase: BFS30_17695.
* Riboflavin <=> FMN. FMN + H2O <=> Riboflavin + Orthophosphate (R00548, EC 3.1.3.2). Catalysed by tartrate-resistant acid phosphatase type 5: BFS30_09415.
* Thiamin diphosphate <=> Thiamin monophosphate. Thiamin diphosphate + H2O <=> Thiamin monophosphate + Orthophosphate (R00615, EC 3.6.1.-). Catalysed by ribosome biogenesis GTPase / thiamine phosphate phosphatase: BFS30_07275.
* Thiamin diphosphate <=> Thiamin triphosphate. Thiamin diphosphate + ADP <=> Thiamin triphosphate + AMP (R11319, EC 2.7.4.3). Catalysed by adenylate kinase: BFS30_09870.
* 1-Phosphatidyl-D-myo-inositol <=> Inositol 1-phosphate. 1-Phosphatidyl-D-myo-inositol + H2O <=> Inositol 1-phosphate + 1,2-Diacyl-sn-glycerol (R03332, EC 3.1.4.3, 4.6.1.13). Catalysed by phospholipase C: BFS30_11945, BFS30_15270; 1-phosphatidylinositol phosphodiesterase: BFS30_17445.
* Inositol 1-phosphate <=> myo-Inositol. Inositol 1-phosphate + H2O <=> myo-Inositol + Orthophosphate (R01185, EC 3.1.3.25). Catalysed by myo-inositol-1(or 4)-monophosphatase: BFS30_17590.
* myo-Inositol <=> 2,4,6/3,5-Pentahydroxycyclohexanone. myo-Inositol + NAD+ <=> 2,4,6/3,5-Pentahydroxycyclohexanone + NADH + H+ (R01183, EC 1.1.1.18). Catalysed by myo-inositol 2-dehydrogenase / D-chiro-inositol 1-dehydrogenase: BFS30_14510.
* Menaquinone <=> Menaquinol. Menaquinone + H+ + NADH <=> Menaquinol + NAD+ (R02964, EC 1.6.5.2). Catalysed by NAD(P)H dehydrogenase (quinone): BFS30_15860, BFS30_23190; NAD(P)H dehydrogenase (quinone): BFS30_15955; NAD(P)H dehydrogenase (quinone): BFS30_15055, BFS30_20450.
* 2-Polyprenyl-6-methoxy-1,4-benzoquinone <=> 2-Polyprenyl-3-methyl-6-methoxy-1,4-benzoquinone. 2-Polyprenyl-6-methoxy-1,4-benzoquinone + S-Adenosyl-L-methionine <=> 2-Polyprenyl-3-methyl-6-methoxy-1,4-benzoquinone + S-Adenosyl-L-homocysteine (R08774). Catalysed by demethylmenaquinone methyltransferase / 2-methoxy-6-polyprenyl-1,4-benzoquinol methylase: BFS30_13975.
* Links Ubiquinol and Ubiquinone. 2 Ubiquinol + Oxygen + 4 H+ <=> 2 Ubiquinone + 2 H2O + 4 H+ (R11325, EC 7.1.1.7). Catalysed by cytochrome bd ubiquinol oxidase subunit I: BFS30_02635; cytochrome bd ubiquinol oxidase subunit II: BFS30_02630.
* meso-2,6-Diaminoheptanedioate <=> UDP-N-acetylmuramoyl-L-alanyl-gamma-D-glutamyl-meso-2,6-diaminopimelate. ATP + UDP-N-acetylmuramoyl-L-alanyl-D-glutamate + meso-2,6-Diaminoheptanedioate <=> ADP + Orthophosphate + UDP-N-acetylmuramoyl-L-alanyl-gamma-D-glutamyl-meso-2,6-diaminopimelate (R02788, EC 6.3.2.13). Catalysed by UDP-N-acetylmuramoyl-L-alanyl-D-glutamate--2,6-diaminopimelate ligase: BFS30_09995.
* UDP-N-acetylmuramoyl-L-alanyl-gamma-D-glutamyl-meso-2,6-diaminopimelate <=> UDP-N-acetylmuramoyl-L-alanyl-D-glutamyl-6-carboxy-L-lysyl-D-alanyl-D-alanine. ATP + UDP-N-acetylmuramoyl-L-alanyl-gamma-D-glutamyl-meso-2,6-diaminopimelate + D-Alanyl-D-alanine <=> ADP + Orthophosphate + UDP-N-acetylmuramoyl-L-alanyl-D-glutamyl-6-carboxy-L-lysyl-D-alanyl-D-alanine (R04617, EC 6.3.2.10). Catalysed by Alr-MurF fusion protein: BFS30_16500; UDP-N-acetylmuramoyl-tripeptide--D-alanyl-D-alanine ligase: BFS30_04885.
* UDP-N-acetylmuramoyl-L-alanyl-D-glutamyl-6-carboxy-L-lysyl-D-alanyl-D-alanine <=> Undecaprenyl-diphospho-N-acetylmuramoyl-L-alanyl-D-glutamyl-meso-2,6-diaminopimeloyl-D-alanyl-D-alanine. UDP-N-acetylmuramoyl-L-alanyl-D-glutamyl-6-carboxy-L-lysyl-D-alanyl-D-alanine + di-trans,poly-cis-Undecaprenyl phosphate <=> UMP + Undecaprenyl-diphospho-N-acetylmuramoyl-L-alanyl-D-glutamyl-meso-2,6-diaminopimeloyl-D-alanyl-D-alanine (R05630, EC 2.7.8.13). Catalysed by phospho-N-acetylmuramoyl-pentapeptide-transferase: BFS30_10000.
* Undecaprenyl-diphospho-N-acetylmuramoyl-L-alanyl-D-glutamyl-meso-2,6-diaminopimeloyl-D-alanyl-D-alanine <=> Undecaprenyl-diphospho-N-acetylmuramoyl-(N-acetylglucosamine)-L-alanyl-D-glutamyl-meso-2,6-diaminopimeloyl-D-alanyl-D-alanine. Undecaprenyl-diphospho-N-acetylmuramoyl-L-alanyl-D-glutamyl-meso-2,6-diaminopimeloyl-D-alanyl-D-alanine + UDP-N-acetyl-alpha-D-glucosamine <=> Undecaprenyl-diphospho-N-acetylmuramoyl-(N-acetylglucosamine)-L-alanyl-D-glutamyl-meso-2,6-diaminopimeloyl-D-alanyl-D-alanine + UDP (R05032, EC 2.4.1.227). Catalysed by UDP-N-acetylglucosamine--N-acetylmuramyl-(pentapeptide) pyrophosphoryl-undecaprenol N-acetylglucosamine transferase: BFS30_10015.
* Sucrose <=> D-Glucose + D-Fructose. Sucrose + H2O <=> D-Fructose + D-Glucose (R00801, EC 3.2.1.20, 3.2.1.26). Catalysed by alpha-glucosidase: BFS30_10090; beta-fructofuranosidase: BFS30_09405.
* alpha,alpha-Trehalose <=> D-Glucose. alpha,alpha-Trehalose + H2O <=> 2 D-Glucose (R00010, EC 3.2.1.28). Catalysed by alpha,alpha-trehalase: BFS30_07430.
* Cellobiose <=> D-Glucose. Cellobiose + H2O <=> 2 D-Glucose (R00306, EC 3.2.1.21). Catalysed by beta-glucosidase: BFS30_08080, BFS30_08520, BFS30_09280, BFS30_13165, BFS30_14575; beta-glucosidase: BFS30_12870.
* Cellulose <=> Cellodextrin. Cellulose + H2O <=> Cellulose + Cellodextrin (R11307, EC 3.2.1.4). Catalysed by endoglucanase: BFS30_02595, BFS30_05470, BFS30_09240.
* Cellodextrin <=> Cellobiose. Cellodextrin + (n-2) H2O <=> (n-2) D-Glucose + Cellobiose (R02887, EC 3.2.1.21). Catalysed by beta-glucosidase: BFS30_08080, BFS30_08520, BFS30_09280, BFS30_13165, BFS30_14575; beta-glucosidase: BFS30_12870.
* Cellodextrin <=> Cellobiose (R11308, EC 3.2.1.4). Catalysed by endoglucanase: BFS30_02595, BFS30_05470, BFS30_09240.
* beta-D-Glucoside <=> D-Glucose. beta-D-Glucoside + H2O <=> D-Glucose + ROH (R03527, EC 3.2.1.21). Catalysed by beta-glucosidase: BFS30_08080, BFS30_08520, BFS30_09280, BFS30_13165, BFS30_14575; beta-glucosidase: BFS30_12870.
* D-Glucuronolactone <=> D-Glucarate. D-Glucuronolactone + NAD+ + 2 H2O <=> D-Glucarate + NADH + H+ (R02957, EC 1.2.1.3). Catalysed by aldehyde dehydrogenase (NAD+): BFS30_05410.
* L-Arabinose <=> L-Ribulose (R01761, EC 5.3.1.4). Catalysed by L-arabinose isomerase: BFS30_21020.
* O-Succinyl-L-homoserine <=> 2-Oxobutanoate. O-Succinyl-L-homoserine + H2O <=> 2-Oxobutanoate + Succinate + Ammonia (R00999, EC 2.5.1.48). Catalysed by cystathionine gamma-synthase: BFS30_26525.
* O-Succinyl-L-homoserine <=> L-Homocysteine. O-Succinyl-L-homoserine + Hydrogen sulfide <=> L-Homocysteine + Succinate (R01288, EC 2.5.1.48). Catalysed by cystathionine gamma-synthase: BFS30_26525.
* Indole-3-acetaldehyde <=> Indole-3-acetate. Indole-3-acetaldehyde + NAD+ + H2O <=> Indole-3-acetate + NADH + H+ (R02678, EC 1.2.1.3). Catalysed by aldehyde dehydrogenase (NAD+): BFS30_05410.
* L-Formylkynurenine <=> Formylanthranilate. L-Formylkynurenine + H2O <=> Formylanthranilate + L-Alanine (R03936, EC 3.7.1.3). Catalysed by kynureninase: BFS30_26010.
* Anthranilate <=> L-Kynurenine. L-Kynurenine + H2O <=> Anthranilate + L-Alanine (R00987, EC 3.7.1.3). Catalysed by kynureninase: BFS30_26010.
* 3-Hydroxyanthranilate <=> Cinnavalininate. 2 3-Hydroxyanthranilate + 4 Oxygen <=> Cinnavalininate + 2 Superoxide + 2 Hydrogen peroxide + 2 H+ (R02670, EC 1.11.1.21, 1.11.1.6). Catalysed by catalase: BFS30_09655; catalase-peroxidase: BFS30_20940.
* Nicotinate D-ribonucleotide <=> Nicotinate. Nicotinate D-ribonucleotide + Diphosphate + ADP + Orthophosphate <=> Nicotinate + 5-Phospho-alpha-D-ribose 1-diphosphate + ATP + H2O + H+ (R01724, EC 6.3.4.21). Catalysed by nicotinate phosphoribosyltransferase: BFS30_25745.
* Nicotinate D-ribonucleotide <=> Nicotinate D-ribonucleoside. Nicotinate D-ribonucleotide + H2O <=> Nicotinate D-ribonucleoside + Orthophosphate (R03346, EC 3.1.3.5). Catalysed by 5'-nucleotidase: BFS30_22915, BFS30_23650, BFS30_26860; 5'-nucleotidase: BFS30_20385; 5'/3'-nucleotidase: BFS30_08675.
* Nicotinate D-ribonucleoside <=> Nicotinate. Nicotinate D-ribonucleoside + Orthophosphate <=> Nicotinate + alpha-D-Ribose 1-phosphate + H+ (R02295, EC 2.4.2.1). Catalysed by purine-nucleoside phosphorylase: BFS30_12835.
* NAD+ <=> NADP+. ATP + NAD+ <=> ADP + NADP+ (R00104, EC 2.7.1.23). Catalysed by NAD+ kinase: BFS30_14005.
* NAD+ <=> Nicotinamide. NAD+ + Histone N6-acetyl-L-lysine + H2O <=> Nicotinamide + Histone-L-lysine + O-Acetyl-ADP-ribose + H+ (R10633, EC 2.3.1.286). Catalysed by NAD-dependent protein deacetylase/lipoamidase: BFS30_26260.
* NAD+ <=> Nicotinamide. NAD+ + Protein N6-acetyl-L-lysine + H2O <=> Nicotinamide + Protein lysine + O-Acetyl-ADP-ribose + H+ (R10634, EC 2.3.1.286). Catalysed by NAD-dependent protein deacetylase/lipoamidase: BFS30_26260.
* dGDP <=> dGTP. dGTP + Pyruvate <=> dGDP + Phosphoenolpyruvate (R01858, EC 2.7.1.40). Catalysed by pyruvate kinase: BFS30_05855.
* dGDP <=> dGMP. ATP + dGMP <=> ADP + dGDP (R02090, EC 2.7.4.8). Catalysed by guanylate kinase: BFS30_05820.
* dCDP <=> dCMP. ATP + dCMP <=> ADP + dCDP (R01665, EC 2.7.4.25). Catalysed by CMP/dCMP kinase: BFS30_04285.
* 4-Methyl-2-oxopentanoate <=> L-Leucine. L-Leucine + H2O + NAD+ <=> 4-Methyl-2-oxopentanoate + Ammonia + NADH + H+ (R01088, EC 1.4.1.9). Catalysed by leucine dehydrogenase: BFS30_02510.
* Links Enzyme N6-(lipoyl)lysine + 4-Methyl-2-oxopentanoate and [Dihydrolipoyllysine-residue (2-methylpropanoyl)transferase] S-(3-methylbutanoyl)dihydrolipoyllysine. 4-Methyl-2-oxopentanoate + Enzyme N6-(lipoyl)lysine <=> [Dihydrolipoyllysine-residue (2-methylpropanoyl)transferase] S-(3-methylbutanoyl)dihydrolipoyllysine + CO2 (R01702, EC 1.2.4.4). Catalysed by 2-oxoisovalerate dehydrogenase E1 component: BFS30_07165.
* (Alginate)n <=> Oligouronide with 4-deoxy-alpha-L-erythro-hex-4-enopyranuronosyl group (R03706, EC 4.2.2.3). Catalysed by poly(beta-D-mannuronate) lyase: BFS30_00355, BFS30_18155.
* L-Alanine <=> Pyruvate. L-Alanine + NAD+ + H2O <=> Pyruvate + Ammonia + NADH + H+ (R00396, EC 1.4.1.1). Catalysed by alanine dehydrogenase: BFS30_05315.
* L-Alanine <=> D-Alanine (R00401, EC 5.1.1.1). Catalysed by Alr-MurF fusion protein: BFS30_16500.
* Indole <=> L-Tryptophan. L-Serine + Indole <=> L-Tryptophan + H2O (R00674, EC 4.2.1.20). Catalysed by tryptophan synthase alpha chain: BFS30_16550; tryptophan synthase beta chain: BFS30_16545.
* Pyridoxal phosphate <=> Pyridoxamine phosphate. Pyridoxamine phosphate + H2O + Oxygen <=> Pyridoxal phosphate + Ammonia + Hydrogen peroxide (R00277, EC 1.4.3.5). Catalysed by pyridoxamine 5'-phosphate oxidase: BFS30_26420.
* D-Gluconic acid <=> D-Glucono-1,5-lactone. D-Glucono-1,5-lactone + H2O <=> D-Gluconic acid (R01519, EC 3.1.1.17). Catalysed by gluconolactonase: BFS30_17965.
* D-Gluconic acid <=> 6-Phospho-D-gluconate. ATP + D-Gluconic acid <=> ADP + 6-Phospho-D-gluconate (R01737, EC 2.7.1.12). Catalysed by gluconokinase: BFS30_04675.
* 2-Dehydro-3-deoxy-D-gluconate <=> (4S)-4,6-Dihydroxy-2,5-dioxohexanoate. 2-Dehydro-3-deoxy-D-gluconate + NAD+ <=> (4S)-4,6-Dihydroxy-2,5-dioxohexanoate + NADH + H+ (R01542, EC 1.1.1.127). Catalysed by 2-dehydro-3-deoxy-D-gluconate 5-dehydrogenase: BFS30_17540.
* O-Phospho-L-serine <=> L-Cysteine. O-Phospho-L-serine + Hydrogen sulfide <=> L-Cysteine + Orthophosphate (R07274, EC 2.5.1.47). Catalysed by cysteine synthase: BFS30_18580.
* Thymine <=> Thymidine. Thymidine + Orthophosphate <=> Thymine + 2-Deoxy-D-ribose 1-phosphate (R01570, EC 2.4.2.2). Catalysed by purine/pyrimidine-nucleoside phosphorylase: BFS30_15365.
* Thymidine <=> dTMP. ATP + Thymidine <=> ADP + dTMP (R01567, EC 2.7.1.21). Catalysed by thymidine kinase: BFS30_13555.
* dTTP <=> dTMP. dTTP + H2O <=> dTMP + Diphosphate (R11323, EC 3.6.1.-). Catalysed by nucleoside triphosphate pyrophosphatase: BFS30_14775.
* Thymidine <=> dTMP. dTMP + H2O <=> Thymidine + Orthophosphate (R01569, EC 3.1.3.5). Catalysed by 5'-nucleotidase: BFS30_22915, BFS30_23650, BFS30_26860; 5'-nucleotidase: BFS30_20385; 5'/3'-nucleotidase: BFS30_08675.
* Coenzyme F420 <=> Coenzyme F420-3. ATP + Coenzyme F420 + L-Glutamate <=> ADP + Coenzyme F420-3 + Orthophosphate (R09401, EC 6.3.2.32). Catalysed by gamma-F420-2:alpha-L-glutamate ligase: BFS30_01295.
* 7,8-Diaminononanoate <=> 8-Amino-7-(carboxyamino)nonanoate. 7,8-Diaminononanoate + CO2 <=> 8-Amino-7-(carboxyamino)nonanoate (R12933, EC 6.3.3.3). Catalysed by dethiobiotin synthetase: BFS30_26345.
* 3-Hydroxypimeloyl-CoA <=> 3-Oxopimeloyl-CoA. 3-Hydroxypimeloyl-CoA + NAD+ <=> 3-Oxopimeloyl-CoA + NADH + H+ (R05305, EC 1.1.1.35). Catalysed by 3-hydroxyacyl-CoA dehydrogenase: BFS30_07570.
* 3-Oxopimeloyl-CoA <=> Glutaryl-CoA. 3-Oxopimeloyl-CoA + CoA <=> Glutaryl-CoA + Acetyl-CoA (R05586, EC 2.3.1.16). Catalysed by acetyl-CoA acyltransferase: BFS30_07575.
* Biotin <=> Biotinyl-5'-AMP. ATP + Biotin <=> Diphosphate + Biotinyl-5'-AMP (R01074, EC 6.3.4.15). Catalysed by BirA family transcriptional regulator, biotin operon repressor / biotin---[acetyl-CoA-carboxylase] ligase: BFS30_05130.
* Biotinyl-5'-AMP <=> Holo-[carboxylase]. Biotinyl-5'-AMP + Apo-[carboxylase] <=> AMP + Holo-[carboxylase] (R05145, EC 6.3.4.15). Catalysed by BirA family transcriptional regulator, biotin operon repressor / biotin---[acetyl-CoA-carboxylase] ligase: BFS30_05130.
* HCO3- <=> CO2. HCO3- + H+ <=> CO2 + H2O (R10092, EC 4.2.1.1). Catalysed by carbonic anhydrase: BFS30_12820, BFS30_16935.
* Starch <=> alpha-D-Glucose. Starch + H2O <=> D-Glucose + Starch (R01790, EC 3.2.1.3). Catalysed by glucan 1,4-alpha-glucosidase: BFS30_15455.
* Starch <=> Dextrin. Starch <=> Dextrin + Maltose (R02112, EC 3.2.1.1). Catalysed by alpha-amylase: BFS30_03340.
* Maltodextrin <=> Maltose. Maltodextrin + H2O <=> Maltose (R11262, EC 3.2.1.1). Catalysed by alpha-amylase: BFS30_03340.
* Maltose <=> D-Glucose. Maltose + H2O <=> 2 D-Glucose (R00028, EC 3.2.1.20). Catalysed by alpha-glucosidase: BFS30_10090.
* Maltose <=> D-Glucose. Maltose + Orthophosphate <=> D-Glucose + beta-D-Glucose 1-phosphate (R01555, EC 2.4.1.8). Catalysed by maltose phosphorylase: BFS30_12480.
* S-Adenosyl-L-homocysteine <=> S-Inosyl-L-homocysteine. S-Adenosyl-L-homocysteine + H2O <=> S-Inosyl-L-homocysteine + Ammonia (R00193, EC 3.5.4.28). Catalysed by 5-methylthioadenosine/S-adenosylhomocysteine deaminase: BFS30_22150.
* Tetrahydrobiopterin <=> 4a-Hydroxytetrahydrobiopterin. L-Phenylalanine + Tetrahydrobiopterin + Oxygen <=> L-Tyrosine + 4a-Hydroxytetrahydrobiopterin (R07211, EC 1.14.16.1). Catalysed by phenylalanine-4-hydroxylase: BFS30_10380.
* Tetrahydrobiopterin <=> 7,8-Dihydrobiopterin. Tetrahydrobiopterin + NADP+ <=> 7,8-Dihydrobiopterin + NADPH + H+ (R11765, EC 1.5.1.3). Catalysed by dihydrofolate reductase: BFS30_02380.
* O-Acetyl-L-serine <=> S-Sulfo-L-cysteine. O-Acetyl-L-serine + Thiosulfate <=> S-Sulfo-L-cysteine + Acetate (R03132, EC 2.5.1.144). Catalysed by S-sulfo-L-cysteine synthase (O-acetyl-L-serine-dependent): BFS30_00125.
* Naringenin 7-O-beta-D-glucoside <=> Naringin. Naringin + H2O <=> Naringenin 7-O-beta-D-glucoside + beta-L-Rhamnose (R13064, EC 3.2.1.40). Catalysed by alpha-L-rhamnosidase: BFS30_03670, BFS30_22000.
* Naringenin <=> Naringenin 7-O-beta-D-glucoside. Naringenin 7-O-beta-D-glucoside + H2O <=> Naringenin + beta-D-Glucose (R13081, EC 3.2.1.21). Catalysed by beta-glucosidase: BFS30_08080, BFS30_08520, BFS30_09280, BFS30_13165, BFS30_14575; beta-glucosidase: BFS30_12870.
* (S)-4-Hydroxymandelonitrile <=> Dhurrin. Dhurrin + H2O <=> (S)-4-Hydroxymandelonitrile + beta-D-Glucose (R10035, EC 3.2.1.21). Catalysed by beta-glucosidase: BFS30_08080, BFS30_08520, BFS30_09280, BFS30_13165, BFS30_14575; beta-glucosidase: BFS30_12870.
* N-Acylsphingosine <=> Glucosylceramide. Glucosylceramide + H2O <=> D-Glucose + N-Acylsphingosine (R01498, EC 3.2.1.45). Catalysed by glucosylceramidase: BFS30_02600, BFS30_13160, BFS30_16315.
* Reduced FMN <=> Prenylated FMNH2. Dimethylallyl phosphate + Reduced FMN <=> Prenylated FMNH2 + Orthophosphate (R11225, EC 2.5.1.129). Catalysed by flavin prenyltransferase: BFS30_17575.
* L-Ribulose 5-phosphate <=> L-Ribulose. ATP + L-Ribulose <=> ADP + L-Ribulose 5-phosphate (R02439, EC 2.7.1.16). Catalysed by L-ribulokinase: BFS30_21035.
* S-(Hydroxymethyl)glutathione <=> S-Formylglutathione. S-(Hydroxymethyl)glutathione + NAD+ <=> S-Formylglutathione + NADH + H+ (R06983, EC 1.1.1.284). Catalysed by S-(hydroxymethyl)glutathione dehydrogenase / alcohol dehydrogenase: BFS30_22320.
* Molybdoenzyme molybdenum cofactor <=> Guanylyl molybdenum cofactor. Molybdoenzyme molybdenum cofactor + GTP <=> Guanylyl molybdenum cofactor + Diphosphate (R11581, EC 2.7.7.77). Catalysed by molybdenum cofactor guanylyltransferase: BFS30_21860.
* Molybdoenzyme molybdenum cofactor <=> Cytidylyl molybdenum cofactor. Molybdoenzyme molybdenum cofactor + CTP <=> Cytidylyl molybdenum cofactor + Diphosphate (R11582, EC 2.7.7.76). Catalysed by molybdenum cofactor cytidylyltransferase: BFS30_23375.
* 5-Oxoproline <=> L-Glutamate. ATP + 5-Oxoproline + 2 H2O <=> ADP + Orthophosphate + L-Glutamate (R00251, EC 3.5.2.9). Catalysed by 5-oxoprolinase (ATP-hydrolysing) subunit A: BFS30_16785.
* Propanoate <=> Propanoyl-CoA. ATP + Propanoate + CoA <=> AMP + Diphosphate + Propanoyl-CoA (R00925, EC 6.2.1.1). Catalysed by acetyl-CoA synthetase: BFS30_08655.
* D-Tagatose 6-phosphate <=> D-Tagatose 1,6-bisphosphate. D-Tagatose 6-phosphate + ATP <=> D-Tagatose 1,6-bisphosphate + ADP (R03236, EC 2.7.1.11). Catalysed by 6-phosphofructokinase 1: BFS30_05115, BFS30_10290.
* D-Tagatose 6-phosphate <=> D-Tagatose 1,6-bisphosphate. CTP + D-Tagatose 6-phosphate <=> CDP + D-Tagatose 1,6-bisphosphate (R03237, EC 2.7.1.11). Catalysed by 6-phosphofructokinase 1: BFS30_05115, BFS30_10290.
* D-Tagatose 6-phosphate <=> D-Tagatose 1,6-bisphosphate. UTP + D-Tagatose 6-phosphate <=> UDP + D-Tagatose 1,6-bisphosphate (R03238, EC 2.7.1.11). Catalysed by 6-phosphofructokinase 1: BFS30_05115, BFS30_10290.
* D-Tagatose 6-phosphate <=> D-Tagatose 1,6-bisphosphate. ITP + D-Tagatose 6-phosphate <=> IDP + D-Tagatose 1,6-bisphosphate (R03239, EC 2.7.1.11). Catalysed by 6-phosphofructokinase 1: BFS30_05115, BFS30_10290.
* myo-Inositol 4-phosphate <=> myo-Inositol. myo-Inositol 4-phosphate + H2O <=> myo-Inositol + Orthophosphate (R01186, EC 3.1.3.25). Catalysed by myo-inositol-1(or 4)-monophosphatase: BFS30_17590.
* Agmatine <=> N-Carbamoylputrescine. Agmatine + H2O <=> N-Carbamoylputrescine + Ammonia (R01416, EC 3.5.3.12). Catalysed by agmatine deiminase: BFS30_13070.
* N-Carbamoylputrescine <=> Putrescine. N-Carbamoylputrescine + H2O <=> Putrescine + CO2 + Ammonia (R01152, EC 3.5.1.53). Catalysed by N-carbamoylputrescine amidase: BFS30_13065.
* 4-Aminobutyraldehyde <=> 4-Aminobutanoate. 4-Aminobutyraldehyde + NADP+ + H2O <=> 4-Aminobutanoate + NADPH + H+ (R01986, EC 1.2.1.3). Catalysed by aldehyde dehydrogenase (NAD+): BFS30_05410.
* 4-Aminobutyraldehyde <=> 4-Aminobutanoate. 4-Aminobutyraldehyde + NAD+ + H2O <=> 4-Aminobutanoate + NADH + H+ (R02549, EC 1.2.1.3). Catalysed by aldehyde dehydrogenase (NAD+): BFS30_05410.
* 3,4-Dihydroxymandelaldehyde <=> 3,4-Dihydroxyphenylethyleneglycol. 3,4-Dihydroxyphenylethyleneglycol + NAD+ <=> 3,4-Dihydroxymandelaldehyde + NADH + H+ (R04880, EC 1.1.1.1). Catalysed by S-(hydroxymethyl)glutathione dehydrogenase / alcohol dehydrogenase: BFS30_22320.
* L-Glutamate 5-semialdehyde <=> L-Glutamate. L-Glutamate 5-semialdehyde + NAD+ + H2O <=> L-Glutamate + NADH + H+ (R00245, EC 1.2.1.88). Catalysed by 1-pyrroline-5-carboxylate dehydrogenase: BFS30_12825.
* 3'-Phosphoadenylyl sulfate <=> Adenylyl sulfate. 3'-Phosphoadenylyl sulfate + H2O <=> Adenylyl sulfate + Orthophosphate (R00508, EC 3.1.3.7). Catalysed by 3'(2'), 5'-bisphosphate nucleotidase: BFS30_22055; bifunctional oligoribonuclease and PAP phosphatase NrnA: BFS30_12335.
* D-Galactose <=> D-Tagatose (R13545, EC 5.3.1.4). Catalysed by L-arabinose isomerase: BFS30_21020.
* UDP-L-arabinose <=> UDP-L-arabinofuranose (R09009, EC 5.4.99.9). Catalysed by UDP-galactopyranose mutase: BFS30_22360.
* Arabinan <=> L-Arabinose. Arabinan + H2O <=> Arabinan + L-Arabinose (R01762, EC 3.2.1.55). Catalysed by alpha-L-arabinofuranosidase: BFS30_21050, BFS30_21170.
* Lactose <=> alpha-D-Glucose + D-Galactose. Lactose + H2O <=> alpha-D-Glucose + D-Galactose (R01678, EC 3.2.1.23). Catalysed by beta-galactosidase: BFS30_01175, BFS30_02980, BFS30_09255, BFS30_11650, BFS30_13495, BFS30_13545, BFS30_18115.
* Raffinose <=> Sucrose. Raffinose + H2O <=> D-Galactose + Sucrose (R01103, EC 3.2.1.22). Catalysed by alpha-galactosidase: BFS30_00195, BFS30_03740, BFS30_03745, BFS30_21025.
* Raffinose <=> Melibiose. Raffinose + H2O <=> Melibiose + D-Fructose (R02410, EC 3.2.1.26). Catalysed by beta-fructofuranosidase: BFS30_09405.
* Melibiose <=> D-Glucose. Melibiose + H2O <=> D-Galactose + D-Glucose (R01101, EC 3.2.1.22). Catalysed by alpha-galactosidase: BFS30_00195, BFS30_03740, BFS30_03745, BFS30_21025.
* Stachyose <=> D-Gal alpha 1->6D-Gal alpha 1->6D-Glucose. Stachyose + H2O <=> D-Gal alpha 1->6D-Gal alpha 1->6D-Glucose + D-Fructose (R03635, EC 3.2.1.26). Catalysed by beta-fructofuranosidase: BFS30_09405.
* D-Gal alpha 1->6D-Gal alpha 1->6D-Glucose <=> D-Galactose. D-Gal alpha 1->6D-Gal alpha 1->6D-Glucose + H2O <=> D-Galactose + Melibiose (R05549, EC 3.2.1.22). Catalysed by alpha-galactosidase: BFS30_00195, BFS30_03740, BFS30_03745, BFS30_21025.
* Raffinose <=> Stachyose. Stachyose + H2O <=> Raffinose + D-Galactose (R03634, EC 3.2.1.22). Catalysed by alpha-galactosidase: BFS30_00195, BFS30_03740, BFS30_03745, BFS30_21025.
* sn-Glycerol 3-phosphate <=> Glycerone phosphate. sn-Glycerol 3-phosphate + NAD+ <=> Glycerone phosphate + NADH + H+ (R00842, EC 1.1.1.94). Catalysed by glycerol-3-phosphate dehydrogenase (NAD(P)+): BFS30_12895.
* sn-Glycerol 3-phosphate <=> Glycerone phosphate. sn-Glycerol 3-phosphate + NADP+ <=> Glycerone phosphate + NADPH + H+ (R00844, EC 1.1.1.94). Catalysed by glycerol-3-phosphate dehydrogenase (NAD(P)+): BFS30_12895.
* sn-Glycerol 3-phosphate <=> Glycerol. ATP + Glycerol <=> ADP + sn-Glycerol 3-phosphate (R00847, EC 2.7.1.30). Catalysed by glycerol kinase: BFS30_25040.
* sn-Glycerol 3-phosphate <=> Glycerone phosphate. sn-Glycerol 3-phosphate + FAD <=> Glycerone phosphate + FADH2 (R00848, EC 1.1.5.3). Catalysed by glycerol-3-phosphate dehydrogenase: BFS30_25045.
* sn-Glycerol 3-phosphate <=> 1-Acyl-sn-glycerol 3-phosphate. Acyl phosphate + sn-Glycerol 3-phosphate <=> 1-Acyl-sn-glycerol 3-phosphate + Orthophosphate (R12241, EC 2.3.1.275). Catalysed by acyl phosphate:glycerol-3-phosphate acyltransferase: BFS30_04225.
* N-Acetyl-D-glucosamine 6-phosphate <=> D-Glucosamine 6-phosphate. N-Acetyl-D-glucosamine 6-phosphate + H2O <=> D-Glucosamine 6-phosphate + Acetate (R02059, EC 3.5.1.25). Catalysed by N-acetylglucosamine-6-phosphate deacetylase: BFS30_10475.
* N-Acetyl-D-glucosamine 6-phosphate <=> N-Acetylmuramic acid 6-phosphate. (R)-Lactate + N-Acetyl-D-glucosamine 6-phosphate <=> N-Acetylmuramic acid 6-phosphate + H2O (R08555, EC 4.2.1.126). Catalysed by N-acetylmuramic acid 6-phosphate etherase: BFS30_07320, BFS30_20850.
